One subsystem of iDT1294Photo (wasd-2025/PNSB), a genome-scale metabolic model of an organism or community that the file does not name: 121 reactions and 69 genes.
The model file names no subsystems; reactions are grouped by the subsystem or pathway that their identifiers have in BiGG, VMH, KEGG or MetaCyc, so a group may be only a fragment of its pathway.

1. Glucosamine-1-phosphate N-acetyltransferase, EC 2.3.1.157, 2.3.1.4
   D-Glucosamine 1-phosphate + Acetyl-CoA → CoA + H+ + N-Acetyl-D-glucosamine 1-phosphate  (unknown)
   Genes: RPE_RS13990

2. UDP-N-acetylglucosamine diphosphorylase, EC 2.7.7.23
   UTP + H+ + N-Acetyl-D-glucosamine 1-phosphate → UDP-N-acetyl-D-glucosamine + Diphosphate  (unknown)
   Genes: RPE_RS13990

3. UDP-N-acetylglucosamine 1-carboxyvinyltransferase, EC 2.5.1.7
   Phosphoenolpyruvate + UDP-N-acetyl-D-glucosamine → Phosphate + UDP-N-acetyl-3-O-(1-carboxyvinyl)-D-glucosamine  (unknown)
   Genes: RPE_RS22410

4. UDP-N-acetylenolpyruvoylglucosamine reductase, EC 1.3.1.98
   UDP-N-acetyl-3-O-(1-carboxyvinyl)-D-glucosamine + H+ + NADPH ⇌ NADP+ + UDP-N-acetylmuramate  (unknown)
   Genes: RPE_RS10590

5. UDP-N-acetylmuramoyl-L-alanine synthetase, EC 6.3.2.8
   L-Alanine + ATP + UDP-N-acetylmuramate → UDP-N-acetylmuramoyl-L-alanine + Phosphate + ADP + H+  (unknown)
   Genes: RPE_RS10580

6. UDP-N-acetylmuramoyl-L-alanyl-D-glutamate synthetase, EC 6.3.2.9
   D-Glutamate + UDP-N-acetylmuramoyl-L-alanine + ATP → Phosphate + ADP + H+ + UDP-N-acetylmuramoyl-L-alanyl-D-glutamate  (unknown)
   Genes: RPE_RS10565

7. UDP-N-acetylmuramoyl-L-alanyl-D-glutamyl-meso-2,6-diaminopimelate synthetase, EC 6.3.2.13
   Meso-2,6-Diaminoheptanedioate + UDP-N-acetylmuramoyl-L-alanyl-D-glutamate + ATP → Phosphate + UDP-N-acetylmuramoyl-L-alanyl-D-gamma-glutamyl-meso-2,6-diaminopimelate + ADP + H+  (unknown)
   Genes: RPE_RS10550

8. UDP-N-acetylmuramoyl-L-alanyl-D-glutamyl-meso-2,6-diaminopimeloyl-D-alanyl-D-alanine synthetase, EC 6.3.2.10
   UDP-N-acetylmuramoyl-L-alanyl-D-gamma-glutamyl-meso-2,6-diaminopimelate + ATP + D-Alanyl-D-alanine → Phosphate + ADP + H+ + UDP-N-acetylmuramoyl-L-alanyl-D-glutamyl-meso-2,6-diaminopimeloyl-D-alanyl-D-alanine  (unknown)
   Genes: RPE_RS10555

9. Phospho-N-acetylmuramoyl-pentapeptide-transferase (meso-2,6-diaminopimelate), EC 2.7.8.13
   UDP-N-acetylmuramoyl-L-alanyl-D-glutamyl-meso-2,6-diaminopimeloyl-D-alanyl-D-alanine + Undecaprenyl phosphate → UMP + Undecaprenyl-diphospho-N-acetylmuramoyl-L-alanyl-D-glutamyl-meso-2,6-diaminopimeloyl-D-alanyl-D-alanine  (unknown)
   Genes: RPE_RS10560

10. UDP-N-acetylglucosamine-N-acetylmuramyl-(pentapeptide)pyrophosphoryl-undecaprenol N-acetylglucosamine transferase, EC 2.4.1.227
   UDP-N-acetyl-D-glucosamine + Undecaprenyl-diphospho-N-acetylmuramoyl-L-alanyl-D-glutamyl-meso-2,6-diaminopimeloyl-D-alanyl-D-alanine → UDP + H+ + Undecaprenyl-diphospho-N-acetylmuramoyl-(N-acetylglucosamine)-L-ala-D-glu-meso-2,6-diaminopimeloyl-D-ala-D-ala  (unknown)
   Genes: RPE_RS10565

11. Undecaprenyl-phosphate glucose phosphotransferase
   UDPglucose + Undecaprenyl phosphate ⇌ UMP + Undecaprenol-diphosphate-glucose  (unknown)
   Genes: RPE_RS05525 or RPE_RS14280 or RPE_RS17550

12. UDP-N-acetylglucosamine 2-epimerase, EC 5.1.3.14
   UDP-N-acetyl-D-glucosamine ⇌ UDP-N-acetyl-D-mannosamine  (unknown)

13. UDP-N-acetyl-D-mannosamine oxidoreductase, EC 1.1.1.336
   H2O + 2 NAD+ + UDP-N-acetyl-D-mannosamine → 2 NADH + 3 H+ + UDP-N-acetyl-D-mannosaminouronate  (unknown)
   Genes: RPE_RS21015

14. UDP-N-acetylglucosamine:undecaprenylphosphate N-acetylglucosamine -1-phosphate transferase
   UDP-N-acetyl-D-glucosamine + Undecaprenyl phosphate → UMP + Undecaprenyl diphospho N-acetyl-glucosamine  (unknown)
   Genes: RPE_RS21070

15. Poly-?-1,6-N-acetyl-D-glucosamine synthase
   UDP + Poly-?-1,6-N-acetyl-D-glucosamine ⇌ UDP-N-acetyl-D-glucosamine  (unknown)
   Genes: RPE_RS04380 or RPE_RS13680 or RPE_RS24795

16. D-alanine-D-alanine ligase (reversible), EC 6.3.2.4
   2 D-Alanine + ATP → Phosphate + ADP + H+ + D-Alanyl-D-alanine  (unknown)
   Genes: RPE_RS10605

17. UTP-glucose-1-phosphate uridylyltransferase (irreversible), EC 2.7.7.64, 2.7.7.9
   D-Glucose 1-phosphate + UTP + H+ ⇌ Diphosphate + UDPglucose  (unknown)
   Genes: RPE_RS03435

18. UDPglucose 6-dehydrogenase, EC 1.1.1.22
   H2O + 2 NAD+ + UDPglucose → 2 NADH + 3 H+ + UDP-D-glucuronate  (unknown)
   Genes: RPE_RS21015

19. Glutamine-fructose-6-phosphate transaminase, EC 2.6.1.16
   D-Fructose 6-phosphate + L-Glutamine ⇌ D-Glucosamine 6-phosphate + L-Glutamate  (unknown)
   Genes: RPE_RS13995

20. Phosphoglucosamine mutase, EC 5.4.2.10
   D-Glucosamine 1-phosphate ⇌ D-Glucosamine 6-phosphate  (unknown)
   Genes: RPE_RS20830

21. Glutamate racemase, EC 5.1.1.3
   D-Glutamate ⇌ L-Glutamate  (unknown)
   Genes: RPE_RS08235

22. DTDP-4-amino-4,6-dideoxy-D-glucose transaminase, EC 2.6.1.59
   DTDP-4-dehydro-6-deoxy-D-glucose + L-Glutamate → 2-Oxoglutarate + DTDP-4-amino-4,6-dideoxy-D-galactose  (unknown)
   Genes: RPE_RS07645

23. Alpha-D-glucose cytidylyltransferase, EC 2.7.7.33
   D-Glucose 1-phosphate + H+ + CTP → CDP-glucose + Diphosphate  (unknown)
   Genes: RPE_RS21250

24. CDP glucose 4 6 dehydratase, EC 4.2.1.45
   CDP-glucose → H2O + CDP-4-dehydro-6-deoxy-D-glucose  (unknown)
   Genes: RPE_RS21255

25. Undecaprenyl-diphosphatase
   H2O + Undecaprenyl diphosphate → Phosphate + H+ + Undecaprenyl phosphate  (unknown)
   Genes: RPE_RS02520

26. 3-oxoacyl-[acyl-carrier-protein] reductase (n-C4:0), EC 1.1.1.100
   Acetoacetyl-ACP + H+ + NADPH ⇌ NADP+ + (3R)-3-Hydroxyacyl-[acyl-carrier protein]  (unknown)
   Genes: RPE_RS16585 or RPE_RS19595 or RPE_RS11390

27. 3-hydroxyacyl-[acyl-carrier-protein] dehydratase (n-C4:0), EC 4.2.1.58
   (3R)-3-Hydroxyacyl-[acyl-carrier protein] → H2O + But-2-enoyl-[acyl-carrier protein]  (unknown)
   Genes: RPE_RS01295 or RPE_RS10140

28. Enoyl-[acyl-carrier-protein] reductase (NADPH) (n-C4:0), EC 2.3.1.86
   H+ + NADPH + But-2-enoyl-[acyl-carrier protein] → Butyryl-ACP (n-C4:0ACP) + NADP+  (unknown)
   Genes: RPE_RS22935 or RPE_RS01285 or RPE_RS15865

29. 3-oxoacyl-[acyl-carrier-protein] synthase (n-C6:0), EC 2.3.1.86
   Malonyl-[acyl-carrier protein] + Butyryl-ACP (n-C4:0ACP) + H+ → Acyl carrier protein + CO2 + 3-Oxohexanoyl-[acyl-carrier protein]  (unknown)
   Genes: RPE_RS01290 or RPE_RS03715 or RPE_RS10130 or RPE_RS10135 or RPE_RS14195 or RPE_RS16575

30. 3-oxoacyl-[acyl-carrier-protein] reductase (n-C6:0), EC 1.1.1.100, 2.3.1.-, 2.3.1.85
   H+ + 3-Oxohexanoyl-[acyl-carrier protein] + NADPH ⇌ (R)-3-Hydroxyhexanoyl-[acyl-carrier protein] + NADP+  (unknown)
   Genes: RPE_RS16585 or RPE_RS19595 or RPE_RS11390

31. 3-hydroxyacyl-[acyl-carrier-protein] dehydratase (n-C6:0), EC 2.3.1.-, 2.3.1.85, 2.3.1.86
   (R)-3-Hydroxyhexanoyl-[acyl-carrier protein] ⇌ Trans-Hex-2-enoyl-[acyl-carrier protein] + H2O  (unknown)
   Genes: RPE_RS01295 or RPE_RS10140

32. Enoyl-[acyl-carrier-protein] reductase (NADPH) (n-C6:0), EC 2.3.1.86
   Trans-Hex-2-enoyl-[acyl-carrier protein] + H+ + NADPH → Hexanoyl-ACP (n-C6:0ACP) + NADP+  (unknown)
   Genes: RPE_RS22935 or RPE_RS01285 or RPE_RS15865

33. 3-oxoacyl-[acyl-carrier-protein] synthase (n-C8:0), EC 2.3.1.86
   Malonyl-[acyl-carrier protein] + H+ + Hexanoyl-ACP (n-C6:0ACP) → Acyl carrier protein + CO2 + 3-Oxooctanoyl-[acyl-carrier protein]  (unknown)
   Genes: RPE_RS01290 or RPE_RS03715 or RPE_RS10130 or RPE_RS10135 or RPE_RS14195 or RPE_RS16575

34. 3-oxoacyl-[acyl-carrier-protein] reductase (n-C8:0), EC 1.1.1.100, 2.3.1.-, 2.3.1.85
   H+ + NADPH + 3-Oxooctanoyl-[acyl-carrier protein] ⇌ NADP+ + (R)-3-Hydroxyoctanoyl-[acyl-carrier protein]  (unknown)
   Genes: RPE_RS16585 or RPE_RS19595 or RPE_RS11390

35. 3-hydroxyacyl-[acyl-carrier-protein] dehydratase (n-C8:0), EC 2.3.1.-, 2.3.1.85, 2.3.1.86
   (R)-3-Hydroxyoctanoyl-[acyl-carrier protein] ⇌ Trans-Oct-2-enoyl-[acyl-carrier protein] + H2O  (unknown)
   Genes: RPE_RS01295 or RPE_RS10140

36. Enoyl-[acyl-carrier-protein] reductase (NADPH) (n-C8:0), EC 2.3.1.86
   Trans-Oct-2-enoyl-[acyl-carrier protein] + H+ + NADPH → Octanoyl-ACP (n-C8:0ACP) + NADP+  (unknown)
   Genes: RPE_RS22935 or RPE_RS01285 or RPE_RS15865

37. 3-oxoacyl-[acyl-carrier-protein] synthase (n-C10:0), EC 2.3.1.86
   Octanoyl-ACP (n-C8:0ACP) + Malonyl-[acyl-carrier protein] + H+ → Acyl carrier protein + CO2 + 3-Oxodecanoyl-[acyl-carrier protein]  (unknown)
   Genes: RPE_RS01290 or RPE_RS03715 or RPE_RS10130 or RPE_RS10135 or RPE_RS14195 or RPE_RS16575

38. 3-oxoacyl-[acyl-carrier-protein] reductase (n-C10:0), EC 1.1.1.100, 2.3.1.-, 2.3.1.85
   3-Oxodecanoyl-[acyl-carrier protein] + H+ + NADPH ⇌ (R)-3-Hydroxydecanoyl-[acyl-carrier protein] + NADP+  (unknown)
   Genes: RPE_RS16585 or RPE_RS19595 or RPE_RS11390

39. 3-hydroxyacyl-[acyl-carrier-protein] dehydratase (n-C10:0), EC 2.3.1.-, 2.3.1.85, 2.3.1.86
   (R)-3-Hydroxydecanoyl-[acyl-carrier protein] ⇌ Trans-Dec-2-enoyl-[acyl-carrier protein] + H2O  (unknown)
   Genes: RPE_RS01295 or RPE_RS10140

40. Enoyl-[acyl-carrier-protein] reductase (NADPH) (n-C10:0), EC 2.3.1.86
   Trans-Dec-2-enoyl-[acyl-carrier protein] + H+ + NADPH → Decanoyl-ACP (n-C10:0ACP) + NADP+  (unknown)
   Genes: RPE_RS22935 or RPE_RS01285 or RPE_RS15865

41. 3-oxoacyl-[acyl-carrier-protein] synthase (n-C12:0), EC 2.3.1.86
   Malonyl-[acyl-carrier protein] + H+ + Decanoyl-ACP (n-C10:0ACP) → 3-Oxododecanoyl-[acyl-carrier protein] + Acyl carrier protein + CO2  (unknown)
   Genes: RPE_RS01290 or RPE_RS03715 or RPE_RS10130 or RPE_RS10135 or RPE_RS14195 or RPE_RS16575

42. 3-oxoacyl-[acyl-carrier-protein] reductase (n-C12:0), EC 1.1.1.100, 2.3.1.-, 2.3.1.85
   3-Oxododecanoyl-[acyl-carrier protein] + H+ + NADPH ⇌ (R)-3-Hydroxydodecanoyl-[acyl-carrier protein] + NADP+  (unknown)
   Genes: RPE_RS16585 or RPE_RS19595 or RPE_RS11390

43. 3-hydroxyacyl-[acyl-carrier-protein] dehydratase (n-C12:0), EC 2.3.1.-, 2.3.1.85, 2.3.1.86
   (R)-3-Hydroxydodecanoyl-[acyl-carrier protein] ⇌ H2O + Trans-Dodec-2-enoyl-[acyl-carrier protein]  (unknown)
   Genes: RPE_RS01295 or RPE_RS10140

44. Enoyl-[acyl-carrier-protein] reductase (NADPH) (n-C12:0), EC 2.3.1.86
   H+ + NADPH + Trans-Dodec-2-enoyl-[acyl-carrier protein] → Dodecanoyl-ACP (n-C12:0ACP) + NADP+  (unknown)
   Genes: RPE_RS22935 or RPE_RS01285 or RPE_RS15865

45. 3-oxoacyl-[acyl-carrier-protein] synthase (n-C14:0), EC 2.3.1.86
   Dodecanoyl-ACP (n-C12:0ACP) + Malonyl-[acyl-carrier protein] + H+ → Acyl carrier protein + 3-Oxotetradecanoyl-[acyl-carrier protein] + CO2  (unknown)
   Genes: RPE_RS01290 or RPE_RS03715 or RPE_RS10130 or RPE_RS10135 or RPE_RS14195 or RPE_RS16575

46. 3-oxoacyl-[acyl-carrier-protein] reductase (n-C14:0), EC 1.1.1.100, 2.3.1.-, 2.3.1.85
   3-Oxotetradecanoyl-[acyl-carrier protein] + H+ + NADPH ⇌ (R)-3-Hydroxytetradecanoyl-[acyl-carrier protein] + NADP+  (unknown)
   Genes: RPE_RS16585 or RPE_RS19595 or RPE_RS11390

47. 3-hydroxyacyl-[acyl-carrier-protein] dehydratase (n-C14:0), EC 2.3.1.-, 2.3.1.85, 2.3.1.86
   (R)-3-Hydroxytetradecanoyl-[acyl-carrier protein] ⇌ H2O + Trans-Tetradec-2-enoyl-[acyl-carrier protein]  (unknown)
   Genes: RPE_RS10140 or RPE_RS01295

48. Enoyl-[acyl-carrier-protein] reductase (NADPH) (n-C14:0), EC 2.3.1.86
   H+ + NADPH + Trans-Tetradec-2-enoyl-[acyl-carrier protein] → NADP+ + Myristoyl-ACP (n-C14:0ACP)  (unknown)
   Genes: RPE_RS22935 or RPE_RS01285 or RPE_RS15865

49. 3-oxoacyl-[acyl-carrier-protein] synthase (n-C16:0), EC 2.3.1.86
   Malonyl-[acyl-carrier protein] + H+ + Myristoyl-ACP (n-C14:0ACP) → Acyl carrier protein + CO2 + 3-Oxohexadecanoyl-[acyl-carrier protein]  (unknown)
   Genes: RPE_RS01290 or RPE_RS03715 or RPE_RS10130 or RPE_RS10135 or RPE_RS14195 or RPE_RS16575

50. 3-oxoacyl-[acyl-carrier-protein] reductase (n-C16:0), EC 1.1.1.100, 2.3.1.-, 2.3.1.85
   H+ + 3-Oxohexadecanoyl-[acyl-carrier protein] + NADPH ⇌ R-3-hydroxypalmitoyl-[acyl-carrier protein] + NADP+  (unknown)
   Genes: RPE_RS16585 or RPE_RS19595 or RPE_RS11390

51. 3-hydroxyacyl-[acyl-carrier-protein] dehydratase (n-C16:0), EC 2.3.1.-, 2.3.1.85, 2.3.1.86
   R-3-hydroxypalmitoyl-[acyl-carrier protein] ⇌ H2O + Trans-Hexadec-2-enoyl-[acyl-carrier protein]  (unknown)
   Genes: RPE_RS01295 or RPE_RS10140

52. Enoyl-[acyl-carrier-protein] reductase (NADPH) (n-C16:0), EC 1.3.1.10
   H+ + NADPH + Trans-Hexadec-2-enoyl-[acyl-carrier protein] → Palmitoyl-ACP (n-C16:0ACP) + NADP+  (unknown)
   Genes: RPE_RS22935 or RPE_RS01285 or RPE_RS15865

53. 3-oxoacyl-[acyl-carrier-protein] synthase (n-C18:0), EC 2.3.1.41
   Palmitoyl-ACP (n-C16:0ACP) + Malonyl-[acyl-carrier protein] + H+ → Acyl carrier protein + CO2 + 3-Oxooctadecanoyl-[acyl-carrier protein]  (unknown)
   Genes: RPE_RS01290 or RPE_RS03715 or RPE_RS10130 or RPE_RS10135 or RPE_RS14195 or RPE_RS16575

54. 3-oxoacyl-[acyl-carrier-protein] reductase (n-C18:0), EC 1.1.1.100
   H+ + NADPH + 3-Oxooctadecanoyl-[acyl-carrier protein] ⇌ NADP+ + (R)-3-Hydroxyoctadecanoyl-[acyl-carrier protein]  (unknown)
   Genes: RPE_RS16585 or RPE_RS19595 or RPE_RS11390

55. 3-hydroxyacyl-[acyl-carrier-protein] dehydratase (n-C18:0), EC 2.3.1.-, 4.2.1.-, 4.2.1.61
   (R)-3-Hydroxyoctadecanoyl-[acyl-carrier protein] ⇌ H2O + Trans-octadec-2-enoyl-[acyl-carrier protein]  (unknown)
   Genes: RPE_RS01295 or RPE_RS10140

56. Enoyl-[acyl-carrier-protein] reductase (NADPH) (n-C18:0), EC 1.3.1.10
   H+ + Trans-octadec-2-enoyl-[acyl-carrier protein] + NADPH ⇌ Octadecanoyl-ACP (n-C18:0ACP) + NADP+  (unknown)
   Genes: RPE_RS22935 or RPE_RS01285 or RPE_RS15865

57. Enoyl-[acyl-carrier-protein] reductase (NADH) (n-C18:0), EC 1.3.1.9
   NADH + H+ + Trans-octadec-2-enoyl-[acyl-carrier protein] → NAD+ + Octadecanoyl-ACP (n-C18:0ACP)  (unknown)
   Genes: RPE_RS22935 or RPE_RS01285 or RPE_RS15865

58. Acyl-[acyl-carrier-protein] synthetase  (n-C18:0), EC 6.2.1.20
   Acyl carrier protein + ATP + Octadecanoate (n-C18:0) → AMP + Diphosphate + Octadecanoyl-ACP (n-C18:0ACP)  (unknown)
   Genes: RPE_RS02360 or RPE_RS02755 or RPE_RS04085 or RPE_RS08915 or RPE_RS16120 or RPE_RS19135 or RPE_RS21570 or RPE_RS22720 or RPE_RS22990

59. Enoyl-[acyl-carrier-protein] reductase (NADH) (n-C16:0), EC 1.3.1.9
   NADH + H+ + Trans-Hexadec-2-enoyl-[acyl-carrier protein] → Palmitoyl-ACP (n-C16:0ACP) + NAD+  (unknown)
   Genes: RPE_RS22935 or RPE_RS01285 or RPE_RS15865

60. Enoyl-[acyl-carrier-protein] reductase (NADH) (n-C14:0), EC 2.3.1.-
   NADH + H+ + Trans-Tetradec-2-enoyl-[acyl-carrier protein] → NAD+ + Myristoyl-ACP (n-C14:0ACP)  (unknown)
   Genes: RPE_RS22935 or RPE_RS01285 or RPE_RS15865

61. Enoyl-[acyl-carrier-protein] reductase (NADH) (n-C12:0), EC 2.3.1.-
   NADH + H+ + Trans-Dodec-2-enoyl-[acyl-carrier protein] → Dodecanoyl-ACP (n-C12:0ACP) + NAD+  (unknown)
   Genes: RPE_RS22935 or RPE_RS01285 or RPE_RS15865

62. Enoyl-[acyl-carrier-protein] reductase (NADH) (n-C10:0), EC 2.3.1.-
   Trans-Dec-2-enoyl-[acyl-carrier protein] + NADH + H+ → Decanoyl-ACP (n-C10:0ACP) + NAD+  (unknown)
   Genes: RPE_RS22935 or RPE_RS01285 or RPE_RS15865

63. Trans-2-decenoyl-ACP isomerase
   Trans-Dec-2-enoyl-[acyl-carrier protein] ⇌ Cis-dec-3-enoyl-[acyl-carrier protein] (n-C10:1)  (unknown)
   Genes: RPE_RS01295 or RPE_RS10140

64. 3-oxoacyl-[acyl-carrier-protein] synthase (n-C12:1), EC 2.3.1.41
   Malonyl-[acyl-carrier protein] + H+ + Cis-dec-3-enoyl-[acyl-carrier protein] (n-C10:1) → Acyl carrier protein + CO2 + 3-oxo-cis-dodec-5-enoyl-[acyl-carrier protein]  (unknown)
   Genes: RPE_RS01290 or RPE_RS03715 or RPE_RS10130 or RPE_RS10135 or RPE_RS14195 or RPE_RS16575

65. 3-oxoacyl-[acyl-carrier-protein] reductase (n-C12:1), EC 1.1.1.100
   H+ + NADPH + 3-oxo-cis-dodec-5-enoyl-[acyl-carrier protein] → NADP+ + (R)-3-hydroxy-cis-dodec-5-enoyl-[acyl-carrier protein]  (unknown)
   Genes: RPE_RS16585 or RPE_RS19595 or RPE_RS11390

66. 3-hydroxyacyl-[acyl-carrier-protein] dehydratase (n-C12:1), EC 4.2.1.61
   (R)-3-hydroxy-cis-dodec-5-enoyl-[acyl-carrier protein] → H2O + Trans-3-cis-5-dodecenoyl-[acyl-carrier protein]  (unknown)
   Genes: RPE_RS01295 or RPE_RS10140

67. Enoyl-[acyl-carrier-protein] reductase (NADPH) (n-C12:1), EC 1.3.1.10
   H+ + NADPH + Trans-3-cis-5-dodecenoyl-[acyl-carrier protein] → NADP+ + Cis-dodec-5-enoyl-[acyl-carrier protein] (n-C12:1)  (unknown)
   Genes: RPE_RS22935 or RPE_RS01285 or RPE_RS15865

68. 3-oxoacyl-[acyl-carrier-protein] synthase (n-C14:1), EC 2.3.1.41
   Malonyl-[acyl-carrier protein] + H+ + Cis-dodec-5-enoyl-[acyl-carrier protein] (n-C12:1) → Acyl carrier protein + CO2 + 3-oxo-cis-myristol-7-eoyl-[acyl-carrier protein]  (unknown)
   Genes: RPE_RS01290 or RPE_RS03715 or RPE_RS10130 or RPE_RS10135 or RPE_RS14195 or RPE_RS16575

69. 3-oxoacyl-[acyl-carrier-protein] reductase (n-C14:1), EC 1.1.1.100
   H+ + NADPH + 3-oxo-cis-myristol-7-eoyl-[acyl-carrier protein] → NADP+ + (R)-3-hydroxy-cis-myristol-7-eoyl-[acyl-carrier protein]  (unknown)
   Genes: RPE_RS16585 or RPE_RS19595 or RPE_RS11390

70. 3-hydroxyacyl-[acyl-carrier-protein] dehydratase (n-C14:1), EC 4.2.1.61
   (R)-3-hydroxy-cis-myristol-7-eoyl-[acyl-carrier protein] → H2O + Trans-3-cis-7-myristoleoyl-[acyl-carrier protein]  (unknown)
   Genes: RPE_RS01295 or RPE_RS10140

71. Enoyl-[acyl-carrier-protein] reductase (NADPH) (n-C14:1), EC 1.3.1.10
   H+ + NADPH + Trans-3-cis-7-myristoleoyl-[acyl-carrier protein] → NADP+ + Cis-tetradec-7-enoyl-[acyl-carrier protein] (n-C14:1)  (unknown)
   Genes: RPE_RS22935 or RPE_RS01285 or RPE_RS15865

72. 3-oxoacyl-[acyl-carrier-protein] synthase (n-C16:1), EC 2.3.1.41
   Malonyl-[acyl-carrier protein] + H+ + Cis-tetradec-7-enoyl-[acyl-carrier protein] (n-C14:1) → Acyl carrier protein + CO2 + 3-oxo-cis-palm-9-eoyl-[acyl-carrier protein]  (unknown)
   Genes: RPE_RS01290 or RPE_RS03715 or RPE_RS10130 or RPE_RS10135 or RPE_RS14195 or RPE_RS16575

73. 3-oxoacyl-[acyl-carrier-protein] reductase (n-C16:1), EC 1.1.1.100
   H+ + NADPH + 3-oxo-cis-palm-9-eoyl-[acyl-carrier protein] → NADP+ + (R)-3-hydroxy-cis-palm-9-eoyl-[acyl-carrier protein]  (unknown)
   Genes: RPE_RS16585 or RPE_RS19595 or RPE_RS11390

74. 3-hydroxyacyl-[acyl-carrier-protein] dehydratase (n-C16:1), EC 4.2.1.61
   (R)-3-hydroxy-cis-palm-9-eoyl-[acyl-carrier protein] → H2O + Trans-3-cis-9-palmitoleoyl-[acyl-carrier protein]  (unknown)
   Genes: RPE_RS01295 or RPE_RS10140

75. Enoyl-[acyl-carrier-protein] reductase (NADPH) (n-C16:1), EC 1.3.1.10
   H+ + NADPH + Trans-3-cis-9-palmitoleoyl-[acyl-carrier protein] → Cis-hexadec-9-enoyl-[acyl-carrier protein] (n-C16:1) + NADP+  (unknown)
   Genes: RPE_RS22935 or RPE_RS01285 or RPE_RS15865

76. 3-oxoacyl-[acyl-carrier-protein] synthase (n-C18:1), EC 2.3.1.179
   Cis-hexadec-9-enoyl-[acyl-carrier protein] (n-C16:1) + Malonyl-[acyl-carrier protein] + H+ → Acyl carrier protein + CO2 + 3-oxo-cis-vacc-11-enoyl-[acyl-carrier protein]  (unknown)
   Genes: RPE_RS01290 or RPE_RS03715 or RPE_RS10130 or RPE_RS10135 or RPE_RS14195 or RPE_RS16575

77. 3-oxoacyl-[acyl-carrier-protein] reductase (n-C18:1), EC 1.1.1.100
   H+ + NADPH + 3-oxo-cis-vacc-11-enoyl-[acyl-carrier protein] → NADP+ + (R)-3-hydroxy-cis-vacc-11-enoyl-[acyl-carrier protein]  (unknown)
   Genes: RPE_RS16585 or RPE_RS19595 or RPE_RS11390

78. 3-hydroxyacyl-[acyl-carrier-protein] dehydratase (n-C18:1), EC 4.2.1.61
   (R)-3-hydroxy-cis-vacc-11-enoyl-[acyl-carrier protein] → H2O + Trans-3-cis-11-vacceoyl-[acyl-carrier protein]  (unknown)
   Genes: RPE_RS01295 or RPE_RS10140

79. Enoyl-[acyl-carrier-protein] reductase (NADPH) (n-C18:1), EC 1.3.1.10
   H+ + NADPH + Trans-3-cis-11-vacceoyl-[acyl-carrier protein] → NADP+ + Cis-octadec-11-enoyl-[acyl-carrier protein] (n-C18:1)  (unknown)
   Genes: RPE_RS22935 or RPE_RS01285 or RPE_RS15865

80. Enoyl-[acyl-carrier-protein] reductase (NADH) (n-C18:1), EC 1.3.1.9
   NADH + H+ + Trans-3-cis-11-vacceoyl-[acyl-carrier protein] → NAD+ + Cis-octadec-11-enoyl-[acyl-carrier protein] (n-C18:1)  (unknown)
   Genes: RPE_RS22935 or RPE_RS01285 or RPE_RS15865

81. Enoyl-[acyl-carrier-protein] reductase (NADH) (n-C16:1), EC 1.3.1.9
   NADH + H+ + Trans-3-cis-9-palmitoleoyl-[acyl-carrier protein] → Cis-hexadec-9-enoyl-[acyl-carrier protein] (n-C16:1) + NAD+  (unknown)
   Genes: RPE_RS22935 or RPE_RS01285 or RPE_RS15865

82. Enoyl-[acyl-carrier-protein] reductase (NADH) (n-C14:1), EC 1.3.1.9
   NADH + H+ + Trans-3-cis-7-myristoleoyl-[acyl-carrier protein] → NAD+ + Cis-tetradec-7-enoyl-[acyl-carrier protein] (n-C14:1)  (unknown)
   Genes: RPE_RS22935 or RPE_RS01285 or RPE_RS15865

83. Enoyl-[acyl-carrier-protein] reductase (NADH) (n-C12:1), EC 1.3.1.9
   NADH + H+ + Trans-3-cis-5-dodecenoyl-[acyl-carrier protein] → NAD+ + Cis-dodec-5-enoyl-[acyl-carrier protein] (n-C12:1)  (unknown)
   Genes: RPE_RS22935 or RPE_RS01285 or RPE_RS15865

84. Enoyl-[acyl-carrier-protein] reductase (NADH) (n-C8:0), EC 2.3.1.-
   Trans-Oct-2-enoyl-[acyl-carrier protein] + NADH + H+ → Octanoyl-ACP (n-C8:0ACP) + NAD+  (unknown)
   Genes: RPE_RS22935 or RPE_RS01285 or RPE_RS15865

85. Enoyl-[acyl-carrier-protein] reductase (NADH) (n-C6:0), EC 2.3.1.-
   Trans-Hex-2-enoyl-[acyl-carrier protein] + NADH + H+ → Hexanoyl-ACP (n-C6:0ACP) + NAD+  (unknown)
   Genes: RPE_RS22935 or RPE_RS01285 or RPE_RS15865

86. Enoyl-[acyl-carrier-protein] reductase (NADH) (n-C4:0), EC 2.3.1.-
   NADH + H+ + But-2-enoyl-[acyl-carrier protein] → Butyryl-ACP (n-C4:0ACP) + NAD+  (unknown)
   Genes: RPE_RS22935 or RPE_RS01285 or RPE_RS15865

87. Glucose-1-phosphate thymidylyltransferase, EC 2.7.7.24
   D-Glucose 1-phosphate + DTTP + H+ → Diphosphate + DTDPglucose  (unknown)
   Genes: RPE_RS21225

88. DTDPglucose 4,6-dehydratase, EC 4.2.1.46
   DTDPglucose → DTDP-4-dehydro-6-deoxy-D-glucose + H2O  (unknown)
   Genes: RPE_RS17545

89. DTDP-4-dehydrorhamnose 3,5-epimerase, EC 5.1.3.13
   DTDP-4-dehydro-6-deoxy-D-glucose → DTDP-4-dehydro-6-deoxy-L-mannose  (unknown)
   Genes: RPE_RS21265

90. DTDP-4-dehydrorhamnose reductase, EC 1.1.1.133
   H+ + NADPH + DTDP-4-dehydro-6-deoxy-L-mannose → NADP+ + DTDP-L-rhamnose  (unknown)
   Genes: RPE_RS21265

91. Mannose-1-phosphate guanylyltransferase (GDP), EC 2.7.7.22
   GDP + D-Mannose 1-phosphate + H+ → Phosphate + GDP-D-mannose  (unknown)
   Genes: RPE_RS17505 or RPE_RS21340 or RPE_RS17505 or RPE_RS21340 or RPE_RS17505 or RPE_RS21340

92. GDP-D-mannose dehydratase, EC 4.2.1.47
   GDP-D-mannose → H2O + GDP-4-dehydro-6-deoxy-D-mannose  (unknown)
   Genes: RPE_RS21290

93. GDP-mannose mannosyl hydrolase
   GDP-D-mannose + H2O → GDP + H+ + D-Mannose  (unknown)
   Genes: RPE_RS21920

94. Myo-inositol 1-phosphatase, EC 3.1.3.25
   H2O + 1D-myo-Inositol 1-phosphate → Phosphate + Myo-Inositol  (unknown)
   Genes: RPE_RS23575

95. Ethanolamine ammonia-lyase, EC 4.3.1.7
   Ethanolamine → Acetaldehyde + Ammonium  (unknown)
   Genes: RPE_RS09090 and RPE_RS09100

96. Fatty-acid-CoA ligase (decanoate transport via vectoral Co-A coupling)
   CoA + H+ + ATP + Decanoate (n-C10:0) → H+ + AMP + Diphosphate + Decanoyl-CoA (n-C10:0CoA)  (unknown)
   Genes: RPE_RS08590 or RPE_RS08980 or RPE_RS11305 or RPE_RS18900 or RPE_RS21120 or RPE_RS24545

97. Fatty-acid-CoA thioesterase (decanoate), EC 3.1.2.2
   H2O + Decanoyl-CoA (n-C10:0CoA) → CoA + H+ + Decanoate (n-C10:0)  (unknown)
   Genes: RPE_RS02035 or RPE_RS01520

98. Fatty-acid-CoA ligase (dodecanoate transport via vectoral Co-A coupling)
   CoA + H+ + ATP + Dodecanoate (n-C12:0) → H+ + AMP + Diphosphate + Dodecanoyl-CoA (n-C12:0CoA)  (unknown)
   Genes: RPE_RS08590 or RPE_RS08980 or RPE_RS11305 or RPE_RS18900 or RPE_RS21120 or RPE_RS24545

99. Fatty-acid-CoA thioesterase (dodecanoate), EC 3.1.2.2
   H2O + Dodecanoyl-CoA (n-C12:0CoA) → CoA + H+ + Dodecanoate (n-C12:0)  (unknown)
   Genes: RPE_RS02035 or RPE_RS01520

100. Fatty-acid-CoA ligase (tetradecanoate transport via vectoral Co-A coupling)
   CoA + H+ + ATP + Tetradecanoate (n-C14:0) → H+ + AMP + Diphosphate + Tetradecanoyl-CoA (n-C14:0CoA)  (unknown)
   Genes: RPE_RS08590 or RPE_RS08980 or RPE_RS11305 or RPE_RS18900 or RPE_RS21120 or RPE_RS24545

101. Fatty-acid-CoA thioesterase (tetradecanoate), EC 3.1.2.2
   H2O + Tetradecanoyl-CoA (n-C14:0CoA) → CoA + H+ + Tetradecanoate (n-C14:0)  (unknown)
   Genes: RPE_RS02035 or RPE_RS01520

102. Fatty-acid-CoA ligase (tetradecenoate transport via vectoral Co-A coupling)
   CoA + H+ + ATP + Tetradecenoate (n-C14:1) → H+ + AMP + Diphosphate + Tetradecenoyl-CoA (n-C14:1CoA)  (unknown)
   Genes: RPE_RS08590 or RPE_RS08980 or RPE_RS11305 or RPE_RS18900 or RPE_RS21120 or RPE_RS24545

103. Fatty-acid-CoA thioesterase (tetradecenoate)
   H2O + Tetradecenoyl-CoA (n-C14:1CoA) → CoA + H+ + Tetradecenoate (n-C14:1)  (unknown)
   Genes: RPE_RS02035 or RPE_RS01520

104. Fatty-acid-CoA ligase (hexadecanoate transport via vectoral Co-A coupling)
   CoA + H+ + ATP + Hexadecanoate (n-C16:0) → H+ + AMP + Diphosphate + Palmitoyl-CoA (n-C16:0CoA)  (unknown)
   Genes: RPE_RS08590 or RPE_RS08980 or RPE_RS11305 or RPE_RS18900 or RPE_RS21120 or RPE_RS24545

105. Fatty-acid-CoA thioesterase (hexadecanoate), EC 3.1.2.2, 3.1.2.22
   H2O + Palmitoyl-CoA (n-C16:0CoA) → CoA + H+ + Hexadecanoate (n-C16:0)  (unknown)
   Genes: RPE_RS02035 or RPE_RS01520

106. Fatty-acid-CoA ligase (hexadecenoate transport via vectoral Co-A coupling)
   CoA + H+ + ATP + Hexadecenoate (n-C16:1) → H+ + AMP + Diphosphate + Hexadecenoyl-CoA (n-C16:1CoA)  (unknown)
   Genes: RPE_RS08590 or RPE_RS08980 or RPE_RS11305 or RPE_RS18900 or RPE_RS21120 or RPE_RS24545

107. Fatty-acid-CoA thioesterase (hexadecenoate)
   H2O + Hexadecenoyl-CoA (n-C16:1CoA) → CoA + H+ + Hexadecenoate (n-C16:1)  (unknown)
   Genes: RPE_RS02035 or RPE_RS01520

108. Fatty-acid-CoA ligase (octadecanoate transport via vectoral Co-A coupling)
   CoA + H+ + ATP + Octadecanoate (n-C18:0) → H+ + AMP + Diphosphate + Stearoyl-CoA (n-C18:0CoA)  (unknown)
   Genes: RPE_RS08590 or RPE_RS08980 or RPE_RS11305 or RPE_RS18900 or RPE_RS21120 or RPE_RS24545

109. Fatty-acid-CoA thioesterase (octadecanoate), EC 3.1.2.2
   H2O + Stearoyl-CoA (n-C18:0CoA) → CoA + H+ + Octadecanoate (n-C18:0)  (unknown)
   Genes: RPE_RS02035 or RPE_RS01520

110. Fatty-acid-CoA ligase (octadecenoate transport via vectoral Co-A coupling)
   CoA + H+ + ATP + Octadecenoate (n-C18:1) → H+ + AMP + Diphosphate + Octadecenoyl-CoA (n-C18:1CoA)  (unknown)
   Genes: RPE_RS08590 or RPE_RS08980 or RPE_RS11305 or RPE_RS18900 or RPE_RS21120 or RPE_RS24545

111. Fatty-acid-CoA thioesterase (octadecenoate)
   H2O + Octadecenoyl-CoA (n-C18:1CoA) → CoA + H+ + Octadecenoate (n-C18:1)  (unknown)
   Genes: RPE_RS02035 or RPE_RS01520

112. Fatty-acid-CoA ligase (hexanoate transport via vectoral Co-A coupling)
   CoA + H+ + ATP + Hexanoate (n-C6:0) → H+ + AMP + Diphosphate + Hexanoyl-CoA (n-C6:0CoA)  (unknown)
   Genes: RPE_RS08590 or RPE_RS08980 or RPE_RS11305 or RPE_RS18900 or RPE_RS21120 or RPE_RS24545

113. Fatty-acid-CoA thioesterase (hexanoate)
   H2O + Hexanoyl-CoA (n-C6:0CoA) → CoA + H+ + Hexanoate (n-C6:0)  (unknown)
   Genes: RPE_RS02035 or RPE_RS01520

114. Fatty-acid-CoA ligase (octanoate transport via vectoral Co-A coupling)
   CoA + H+ + ATP + Octanoate (n-C8:0) → H+ + AMP + Diphosphate + Octanoyl-CoA (n-C8:0CoA)  (unknown)
   Genes: RPE_RS08590 or RPE_RS08980 or RPE_RS11305 or RPE_RS18900 or RPE_RS21120 or RPE_RS24545

115. Fatty-acid-CoA thioesterase (octanoate)
   H2O + Octanoyl-CoA (n-C8:0CoA) → CoA + H+ + Octanoate (n-C8:0)  (unknown)
   Genes: RPE_RS02035 or RPE_RS01520

116. Undecaprenyl-diphosphatase (periplasm)
   H2O + Undecaprenyl diphosphate → H+ + Phosphate + Undecaprenyl phosphate  (unknown)
   Genes: RPE_RS02530

117. Murein D,D-carboxypeptidase (murein5px4p) (periplasm), EC 3.4.16.4
   H2O + Two disacharide linked murein units, pentapeptide crosslinked tetrapeptide (A2pm->D-ala) (middle of chain) → D-Alanine + Two disacharide linked murein units, tetrapeptide corsslinked tetrapeptide (A2pm->D-ala) (middle of chain)  (unknown)
   Genes: RPE_RS08595

118. Murein D,D-carboxypeptidase (murein5p3p) (periplasm), EC 3.4.16.4
   H2O + Two linked disacharide pentapeptide and tripeptide murein units (uncrosslinked, middle of chain) → D-Alanine + Two linked disacharide tetrapeptide and tripeptide murein units (uncrosslinked, middle of chain)  (unknown)
   Genes: RPE_RS08595

119. Murein D,D-carboxypeptidase (murein5px4px4p) (periplasm), EC 3.4.16.4
   H2O + Three disacharide linked murein units (pentapeptide crosslinked tetrapeptide (A2pm->D-ala) tetrapeptide corsslinked tetrapeptide (A2pm->D-ala)) (middle of chain) → D-Alanine + Three disacharide linked murein units (tetrapeptide crosslinked tetrapeptide (A2pm->D-ala) & tetrapeptide corsslinked tetrapeptide (A2pm->D-ala)) (middle of chain)  (unknown)
   Genes: RPE_RS08595 or RPE_RS17075

120. Murein D,D-carboxypeptidase (murein5p5p) (periplasm), EC 3.4.16.4
   H2O + Two linked disacharide pentapeptide murein units (uncrosslinked, middle of chain) → D-Alanine + Two linked disacharide pentapeptide and tetrapeptide murein units (uncrosslinked, middle of chain)  (unknown)
   Genes: RPE_RS08595 or RPE_RS17075

121. Murein D,D-carboxypeptidase (murein5p4p) (periplasm), EC 3.4.16.4
   H2O + Two linked disacharide pentapeptide and tetrapeptide murein units (uncrosslinked, middle of chain) → D-Alanine + Two linked disacharide tetrapeptide murein units (uncrosslinked, middle of chain)  (unknown)
   Genes: RPE_RS08595

Genes: RPE_RS13990, RPE_RS01295, RPE_RS10140, RPE_RS16585, RPE_RS19595, RPE_RS11390, RPE_RS10605, RPE_RS10565, RPE_RS03435, RPE_RS01290, RPE_RS03715, RPE_RS10130, RPE_RS10135, RPE_RS14195, RPE_RS16575, RPE_RS22935, RPE_RS01285, RPE_RS15865, RPE_RS10590, RPE_RS13995, RPE_RS21250, RPE_RS10580, RPE_RS22410, RPE_RS20830, RPE_RS21265, RPE_RS10550, RPE_RS08235, RPE_RS10555, RPE_RS21015, RPE_RS21290, RPE_RS21255, RPE_RS02360, RPE_RS02755, RPE_RS04085, RPE_RS08915, RPE_RS16120, RPE_RS19135, RPE_RS21570, RPE_RS22720, RPE_RS22990, RPE_RS21070, RPE_RS02520, RPE_RS10560, RPE_RS21225, RPE_RS17505, RPE_RS21340, RPE_RS23575, RPE_RS17545, RPE_RS09090, RPE_RS09100, RPE_RS02035, RPE_RS01520, RPE_RS08590, RPE_RS08980, RPE_RS11305, RPE_RS18900, RPE_RS21120, RPE_RS24545, RPE_RS21920, RPE_RS04380, RPE_RS13680, RPE_RS24795, RPE_RS07645, RPE_RS02530, RPE_RS05525, RPE_RS14280, RPE_RS17550, RPE_RS08595, RPE_RS17075

Subsystem: Cell Envelope Biosynthesis